CONCOCT_3 (gzampieri/syntrophy): Starch and sucrose metabolism
Organism: an organism or community that the file does not name
5 reactions and 4 genes.
The model file names no subsystems; reactions are grouped by the subsystem or pathway that their identifiers have in BiGG, VMH, KEGG or MetaCyc, so a group may be only a fragment of its pathway.

1. 1,4-alpha-D-Glucan:orthophosphate alpha-D-glucosyltransferase (rxn06096_c0), EC 2.4.1.1
   Phosphate + Starch -> Glucose-1-phosphate + Amylose  (cytosol)
   Genes: CONCOCT_3__22096_103

2. ATP:alpha-D-glucose-1-phosphate adenylyltransferase (rxn00695_c0), EC 2.7.7.27
   ATP + Glucose-1-phosphate <-> PPi + ADPglucose  (cytosol)
   Genes: CONCOCT_3__22096_95 or CONCOCT_3__22096_96

3. Amylomaltase (maltotriose) (rxn08126_c0), EC 2.4.1.25, 2.4.1.3
   Maltose + Amylotriose <-> D-Glucose + Maltotetraose  (cytosol)
   Genes: CONCOCT_3__14829_83

4. Amylomaltase (maltotetraose) (rxn08127_c0), EC 2.4.1.25, 2.4.1.3
   Maltose + Maltotetraose <-> D-Glucose + Maltopentaose  (cytosol)
   Genes: CONCOCT_3__14829_83

5. Amylomaltase (maltopentaose) (rxn08128_c0), EC 2.4.1.25, 2.4.1.3
   Maltose + Maltopentaose <-> D-Glucose + Maltohexaose  (cytosol)
   Genes: CONCOCT_3__14829_83

Genes: CONCOCT_3__22096_95, CONCOCT_3__22096_96, CONCOCT_3__22096_103, CONCOCT_3__14829_83